Fatty Acid Degradation in Bifidobacterium ruminantium
Subsystem of 78346.15 (emmamglass/ProbioticsAndWomensHealth), a genome-scale metabolic model of Bifidobacterium ruminantium. It holds 5 reactions and 3 genes.
The model file names no subsystems; reactions are grouped by the subsystem or pathway that their identifiers have in BiGG, VMH, KEGG or MetaCyc, so a group may be only a fragment of its pathway.
Gene identifiers with a prefix, such as bad:BAD_0319, appear to be sequence matches in KEGG and can belong to other species.

reaction | equation | compartment | EC | gene rule | PMID
rxn05871_c: primary_alcohol:NAD+ oxidoreductase | 1-Alcohol + NAD <-> RCHO + NADH + H+ | cytosol | 1.1.1.1, 1.1.1.71 | bad:BAD_0319 or pasa:BAOM_1155 | -
rxn31412_c: Butanoyl-CoA:oxygen 2-oxidoreductase | FAD + Butyryl-CoA <-> Crotonyl-CoA + FADH2 | cytosol | 1.3.3.6, 1.3.8.1, 1.3.99.- | cdo:CDOO_09020 | -
rxn31441_c: Lauroyl-CoA:(acceptor) 2,3-oxidoreductase | (2E)-Dodecenoyl-CoA + FADH2 -> Lauroyl-CoA + FAD | cytosol | 1.3.3.6, 1.3.99.-, 1.3.99.13 | cdo:CDOO_09020 | -
rxn31439_c: Octanoyl-CoA:oxygen 2-oxidoreductase | (2E)-Octenoyl-CoA + FADH2 -> Octanoyl-CoA + FAD | cytosol | 1.3.3.6, 1.3.99.-, 1.3.99.13 | cdo:CDOO_09020 | -
rxn31451_c: Decanoyl-CoA:(acceptor) 2,3-oxidoreductase | (2E)-Decenoyl-CoA + FADH2 -> Decanoyl-CoA + FAD | cytosol | 1.3.3.6, 1.3.99.-, 1.3.99.13 | cdo:CDOO_09020 | -

Genes: bad:BAD_0319, pasa:BAOM_1155, cdo:CDOO_09020